A KEGG organism pathway
Organism: Streptococcus suis 05ZYH33 (serotype 2) (Prokaryotes > Bacteria > Bacilli > Streptococcus)
Genes are placed on KEGG's reference pathway by orthology. The organism may not use every step.

Reaction sequence 1
1. Carbamoyl phosphate + L-Ornithine => L-Citrulline. Carbamoyl phosphate + L-Ornithine <=> Orthophosphate + L-Citrulline (R01398, EC 2.1.3.3). Catalysed by ornithine carbamoyltransferase: SSU05_0626.
2. L-Citrulline + L-Aspartate => N-(L-Arginino)succinate. ATP + L-Citrulline + L-Aspartate <=> AMP + Diphosphate + N-(L-Arginino)succinate (R01954, EC 6.3.4.5). Catalysed by argininosuccinate synthase: SSU05_2017.
3. N-(L-Arginino)succinate => L-Arginine + Fumarate. N-(L-Arginino)succinate <=> Fumarate + L-Arginine (R01086, EC 4.3.2.1). Catalysed by argininosuccinate lyase: SSU05_2016.

Reaction sequence 2 (genes listed for only part of it)
1. Ammonia => L-Glutamine. ATP + L-Glutamate + Ammonia <=> ADP + Orthophosphate + L-Glutamine (R00253, EC 6.3.1.2). Catalysed by glutamine synthetase: SSU05_0160.
2. L-Glutamine => Carbamoyl phosphate. 2 ATP + L-Glutamine + HCO3- + H2O <=> 2 ADP + Orthophosphate + L-Glutamate + Carbamoyl phosphate (R00575, EC 6.3.5.5). Catalysed by carbamoyl-phosphate synthase large subunit: SSU05_0792; carbamoyl-phosphate synthase small subunit: SSU05_0791.
3. Carbamoyl phosphate => L-Citrulline. Reaction R01398 (SSU05_0626), as in step 1 of reaction sequence 1.
4. L-Citrulline => N-(L-Arginino)succinate. Reaction R01954 (SSU05_2017), as in step 2 of reaction sequence 1.
5. N-(L-Arginino)succinate => L-Arginine. Reaction R01086 (SSU05_2016), as in step 3 of reaction sequence 1.
6. L-Arginine => CO2 + Ammonia. Reaction R13308. No gene is listed for this step.

Further reactions
* Ammonia <=> Carbamoyl phosphate. ATP + Ammonia + HCO3- <=> ADP + Carbamoyl phosphate + H2O (R00150, EC 2.7.2.2). Catalysed by carbamate kinase: SSU05_0627.
* L-Glutamate <=> Ammonia. L-Glutamate + NADP+ + H2O <=> 2-Oxoglutarate + Ammonia + NADPH + H+ (R00248, EC 1.4.1.4). Catalysed by glutamate dehydrogenase (NADP+): SSU05_0252.
* L-Arginine <=> L-Citrulline. L-Arginine + H2O <=> L-Citrulline + Ammonia (R00552, EC 3.5.3.6). Catalysed by arginine deiminase: SSU05_0624.
* L-Glutamine => Ammonia. L-Glutamine + H2O <=> L-Glutamate + Ammonia (R00256, EC 6.3.5.5). Catalysed by carbamoyl-phosphate synthase large subunit: SSU05_0792; carbamoyl-phosphate synthase small subunit: SSU05_0791.
* 2-Oxoglutarate => L-Glutamate. L-Alanine + 2-Oxoglutarate <=> Pyruvate + L-Glutamate (R00258, EC 2.6.1.2). Catalysed by alanine-synthesizing transaminase: SSU05_0349.

Compounds on the reference map, across all species
CO2; Ammonia; L-Glutamate; 2-Oxoglutarate; L-Aspartate; L-Arginine; L-Glutamine; L-Ornithine; Urea; Fumarate; Carbamoyl phosphate; HCO3-; L-Citrulline; N-Acetylornithine; N-Acetyl-L-glutamate; Urea-1-carboxylate; N-Acetyl-L-glutamate 5-semialdehyde; N-(L-Arginino)succinate; N-Acetyl-L-glutamate 5-phosphate; N-Acetyl-L-citrulline; LysW-L-glutamate; LysW-L-glutamyl 5-phosphate; LysW-L-glutamate 5-semialdehyde; LysW-L-ornithine

This pathway is Arginine biosynthesis - Streptococcus suis 05ZYH33 (serotype 2).
KEGG pathway ssu00220
Class: Metabolism > Amino acid metabolism

Modules complete in this genome
* Arginine biosynthesis, ornithine => arginine (M00844)

Related pathways
* Citrate cycle (TCA cycle); Pyrimidine metabolism; Alanine, aspartate and glutamate metabolism; Arginine and proline metabolism; D-Amino acid metabolism; Nitrogen metabolism
